Cardiolipin Biosynthesis CL(18:0/14:0/18:1(9Z)/18:0) (SMP0211885)

Organism: Homo sapiens
Category: Metabolite Pathway / Metabolic

Description:
Cardiolipin (CL) is an important component of the inner mitochondrial membrane where it constitutes about 20% of the total lipid composition. It is essential for the optimal function of numerous enzymes that are involved in mitochondrial energy metabolism (Wikipedia). Cardiolipin biosynthesis occurs mainly in the mitochondria, but there also exists an alternative synthesis route for CDP-diacylglycerol that takes place in the endoplasmic reticulum. This second route may supplement this pathway. All membrane-localized enzymes are coloured dark green in the image. First, dihydroxyacetone phosphate (or glycerone phosphate) from glycolysis is used by the cytosolic enzyme glycerol-3-phosphate dehydrogenase [NAD(+)] to synthesize sn-glycerol 3-phosphate. Second, the mitochondrial outer membrane enzyme glycerol-3-phosphate acyltransferase esterifies an acyl-group to the sn-1 position of sn-glycerol 3-phosphate to form 1-acyl-sn-glycerol 3-phosphate (lysophosphatidic acid or LPA). Third, the enzyme 1-acyl-sn-glycerol-3-phosphate acyltransferase converts LPA into phosphatidic acid (PA or 1,2-diacyl-sn-glycerol 3-phosphate) by esterifying an acyl-group to the sn-2 position of the glycerol backbone. PA is then transferred to the inner mitochondrial membrane to continue cardiolipin synthesis. Fourth, magnesium-dependent phosphatidate cytidylyltransferase catalyzes the conversion of PA into CDP-diacylglycerol. Fifth, CDP-diacylglycerol--glycerol-3-phosphate 3-phosphatidyltransferase synthesizes phosphatidylglycerophosphate (PGP). Sixth, phosphatidylglycerophosphatase and protein-tyrosine phosphatase dephosphorylates PGP to form phosphatidylglycerol (PG). Last, cardiolipin synthase catalyzes the synthesis of cardiolipin by transferring a phosphatidyl group from a second CDP-diacylglycerol to PG. It requires a divalent metal cation cofactor.

Reactions among these elements:
1. Dihydroxyacetone phosphate + NADH => Glycerol 3-phosphate + NAD; catalyst: Glycerol-3-phosphate dehydrogenase [NAD(+)], cytoplasmic (GPD1)

Proteins:
Glycerol-3-phosphate dehydrogenase [NAD(+)], cytoplasmic (GPD1, P21695); 1-Acyl-sn-glycerol-3-phosphate acyltransferase epsilon (AGPAT5, Q9NUQ2); Phosphatidate cytidylyltransferase 2 (CDS2, O95674); CDP-diacylglycerol--glycerol-3-phosphate 3-phosphatidyltransferase, mitochondrial (PGS1, Q32NB8); Phosphatidylglycerophosphatase and protein-tyrosine phosphatase 1 (PTPMT1, Q8WUK0); Cardiolipin synthase (CRLS1, Q9UJA2); Glycerol-3-phosphate acyltransferase

Genes in the diagram:
GPAM

Metabolites:
CDP-DG(18:0/14:0); CDP-DG(18:1(9Z)/18:0); Coenzyme A; Cytidine monophosphate; Cytidine triphosphate; Dihydroxyacetone phosphate; Glycerol 3-phosphate; Heptadecanoyl-CoA; Hydrogen Ion; LysoPA(18:0/0:0); NAD; NADH; PA(18:0/14:0); PG(16:0/16:0); PGP(18:0/14:0); Phosphate; Pyrophosphate; Tetradecanoyl-CoA ; Water

References:
PMID 16678169, PMID 21173190, PMID 22409430, PMID 18238778, PMID 24549054, PMID 7772607, PMID 14702039, PMID 17974005